Ubiquinone and other terpenoid-quinone biosynthesis in Corynebacterium genitalium ATCC 33030
Subsystem of 585529.3 (emmamglass/ProbioticsAndWomensHealth), a genome-scale metabolic model of Corynebacterium genitalium ATCC 33030. It holds 15 reactions and 13 genes.
The model file names no subsystems; reactions are grouped by the subsystem or pathway that their identifiers have in BiGG, VMH, KEGG or MetaCyc, so a group may be only a fragment of its pathway.
Gene identifiers with a prefix, such as cgv:CGLAU_08185, appear to be sequence matches in KEGG and can belong to other species.

1. Tyrosine Transaminase, EC 2.6.1.1, 2.6.1.5, 2.6.1.57
   L-Tyrosine + 2-Oxoglutarate ⇌ p-hydroxyphenylpyruvate + L-Glutamate  (cytosol)
   Genes: cgv:CGLAU_08185 or csan:E3227_03530

2. Menf, EC 5.4.4.2, 5.4.99.6
   Chorismate ⇌ Isochorismate  (cytosol)
   Genes: csan:E3227_10130

3. Sephchc Synthase, EC 2.2.1.9
   Isochorismate + 2-Oxoglutarate + H+ → 2-Succinyl-5-enolpyruvyl-6-hydroxy-3-cyclohexene-1-carboxylate + CO2  (cytosol)
   Genes: cuv:CUREI_01380

4. (1R,6R)-6-hydroxy-2-succinylcyclohexa-2,4-diene-1-carboxylate hydrolyase (2-succinylbenzoate-forming), EC 4.2.1.113
   SHCHC → H2O + Succinylbenzoate  (cytosol)
   Genes: cii:CIMIT_01555

5. O-Succinylbenzoate:CoA ligase (AMP-forming), EC 6.2.1.26
   Succinylbenzoate + ATP + CoA → Succinylbenzoyl-CoA + PPi + AMP + H+  (cytosol)
   Genes: csan:E3227_02660

6. R08774, EC 2.1.1.201
   2-Polyprenyl-6-methoxy-1,4-benzoquinone + S-Adenosyl-L-methionine ⇌ 2-Polyprenyl-3-methyl-6-methoxy-1,4-benzoquinone + S-Adenosyl-homocysteine + H+  (cytosol)
   Genes: nno:NONO_c69710 or cuv:CUREI_01420 or ams:AMIS_2800

7. S-Adenosyl-L-Methione:Demethylmenaquinone Methyltransferase, EC 2.1.1.163
   2dmmq7 + S-Adenosyl-L-methionine ⇌ mql7 + S-Adenosyl-homocysteine + H+  (cytosol)
   Genes: nno:NONO_c69710 or cuv:CUREI_01420 or ams:AMIS_2800

8. S-adenosyl-L-methione:demethylmenaquinol methyltransferase, EC 2.1.1.163
   Demethylmenaquinol + S-Adenosyl-L-methionine ⇌ Menaquinol + S-Adenosyl-homocysteine + H+  (cytosol)
   Genes: nno:NONO_c69710 or cuv:CUREI_01420 or ams:AMIS_2800

9. Nadh:Menaquinone Oxidoreductase, EC 1.6.5.2
   NADH + H+ + mql7 ⇌ NAD + Menaquinol  (cytosol)
   Genes: pact:CA264_10595

10. rxn03397_c, EC 2.1.1.201
   2-Octaprenyl-6-methoxy-1,4-benzoquinone + S-Adenosyl-L-methionine → 2-Octaprenyl-3-methyl-6-methoxy-1,4-benzoquinone + S-Adenosyl-homocysteine + H+  (cytosol)
   Genes: nno:NONO_c69710 or cuv:CUREI_01420 or ams:AMIS_2800

11. rxn04674, EC 2.1.1.163
   Demethylphylloquinone + S-Adenosyl-L-methionine → Vitamin K1 + S-Adenosyl-homocysteine + H+  (cytosol)
   Genes: nno:NONO_c69710 or cuv:CUREI_01420 or ams:AMIS_2800

12. 1,4-dihydroxy-2-naphthoyl-CoA hydrolase, EC 3.1.2.28
   1,4-Dihydroxy-2-naphthoyl-CoA + H2O → 1-4-Dihydroxy-2-naphthoate + CoA + H+  (cytosol)
   Genes: csp:WM42_0067

13. R08588, EC 1.21.-.-
   Dehypoxanthine futalosine → Cyclic de-hypoxanthine futalosine + 2 H+  (cytosol)
   Genes: tts:Ththe16_1102

14. RXN-2562, EC 2.1.1.95
   delta-Tocopherol + S-Adenosyl-L-methionine → beta-Tocopherol + S-Adenosyl-homocysteine + H+  (cytosol)
   Genes: cig:E7741_08695

15. S-adenosyl-L-methionine:gamma-tocopherol 5-O-methyltransferase, EC 2.1.1.95
   gamma-Tocopherol + S-Adenosyl-L-methionine → Vitamin E + S-Adenosyl-homocysteine + H+  (cytosol)
   Genes: cig:E7741_08695

Genes: cgv:CGLAU_08185, csan:E3227_03530, csan:E3227_02660, cuv:CUREI_01380, csan:E3227_10130, cii:CIMIT_01555, nno:NONO_c69710, cuv:CUREI_01420, ams:AMIS_2800, csp:WM42_0067, tts:Ththe16_1102, cig:E7741_08695, pact:CA264_10595